sf301 (PaulineGHG/aucomana): purine deoxyribonucleosides degradation II
Organism: an organism or community that the file does not name
3 reactions and 2 genes.

reaction | equation | compartment | EC | gene rule | PMID
adenosine deaminase | H+ + H2O + 2'-deoxyadenosine -> ammonium + 2'-deoxyinosine | cytosol | - | SF1648 | -
purine-nucleoside phosphorylase | 2'-deoxyinosine + phosphate <-> hypoxanthine + 2-deoxy-α-D-ribose 1-phosphate | cytosol | - | SF4416 | -
purine-nucleoside phosphorylase | 2'-deoxyguanosine + phosphate <-> guanine + 2-deoxy-α-D-ribose 1-phosphate | cytosol | - | SF4416 | -

Genes: SF1648, SF4416